Exopolysaccharide biosynthesis - Tolypothrix sp. PCC 7601
KEGG pathway toi00543
Organism: Tolypothrix sp. PCC 7601 (Prokaryotes > Bacteria > Cyanobacteriota > Tolypothrix)
The steps and any description are KEGG's general ones. This genome's genes are matched to them by orthology.
Only part of this genome's gene assignments is listed here.
Class: Metabolism > Glycan biosynthesis and metabolism

Genes
* cysE (HG267_20425): (GenBank) serine O-acetyltransferase [K00640; EC 2.3.1.30]
* cysE (HG267_28570): (GenBank) serine O-acetyltransferase [K00640; EC 2.3.1.30]
* cysE (HG267_30895): (GenBank) serine O-acetyltransferase [K00640; EC 2.3.1.30]
* HG267_07060: undecaprenyl/decaprenyl-phosphate alpha-N-acetylglucosaminyl 1-phosphate transferase [K02851; EC 2.7.8.33, 2.7.8.35]
* HG267_10795: undecaprenyl/decaprenyl-phosphate alpha-N-acetylglucosaminyl 1-phosphate transferase [K02851; EC 2.7.8.33, 2.7.8.35]
* HG267_38165: hypothetical protein [K02851; EC 2.7.8.33, 2.7.8.35]
* wcaF (HG267_08000): putative colanic acid biosynthesis acetyltransferase WcaF [K03818; EC 2.3.1.-]
* wcaF (HG267_21725): putative colanic acid biosynthesis acetyltransferase WcaF [K03818; EC 2.3.1.-]
* wcaF (HG267_31920): putative colanic acid biosynthesis acetyltransferase WcaF [K03818; EC 2.3.1.-]
* HG267_36150: glycosyltransferase [K16703; EC 2.4.-.-]
